901.0 (lanl/friendlyNets): Nicotinate and nicotinamide metabolism
Organism: Desulfovibrio piger
13 reactions and 13 genes.
The model file names no subsystems; reactions are grouped by the subsystem or pathway that their identifiers have in BiGG, VMH, KEGG or MetaCyc, so a group may be only a fragment of its pathway.

- Nicotinamide ribonucleotide + H2O -> N-Ribosylnicotinamide + Phosphate in the cytosol. Nicotinamide ribonucleotide phosphohydrolase (EC 3.1.3.5), encoded by SFV72311.1 or SFV73666.1.
- Phosphate + N-Ribosylnicotinamide <-> Nicotinamide + H+ + Ribose 1-phosphate in the cytosol. N-Ribosylnicotinamide:orthophosphate ribosyltransferase (EC 2.4.2.1), encoded by SFV74002.1.
- Phosphate + Nicotinate D-ribonucleoside <-> Niacin + H+ + Ribose 1-phosphate in the cytosol. Nicotinate D-ribonucleoside:orthophosphate ribosyltransferase (EC 2.4.2.1), encoded by SFV74002.1.
- PRPP + Niacin -> PPi + Nicotinate ribonucleotide in the cytosol. Nicotinate D-ribonucleotide:diphosphate phosphoribosyltransferase (EC 2.4.2.11), no gene assigned.
- Nicotinate ribonucleotide + H2O -> Nicotinate D-ribonucleoside + Phosphate in the cytosol. Nicotinate D-ribonucleotide phosphohydrolase (EC 3.1.3.5), encoded by SFV73467.1 or SFV73466.1 or SFV72311.1 or SFV73666.1.
- H2O + Nicotinamide ribonucleotide <-> NH3 + Nicotinate ribonucleotide in the cytosol. Nicotinamide-D-ribonucleotide amidohydrolase (EC 3.5.1.42), encoded by SFV72988.1.
- ATP + Nicotinate ribonucleotide <-> Deamido-NAD + PPi in the cytosol. ATP:nicotinamide-nucleotide adenylyltransferase (EC 2.7.7.1, 2.7.7.18), encoded by SFV74323.1.
- ATP + NH3 + Deamido-NAD -> NAD + PPi + AMP + 2 H+ in the cytosol. deamido-NAD+:ammonia ligase (AMP-forming) (EC 6.3.1.5, 6.3.5.1), encoded by SFV73056.1.
- ATP + Nicotinamide ribonucleotide -> NAD + PPi in the cytosol. ATP:nicotinamide-nucleotide adenylyltransferase (EC 2.7.7.1, 2.7.7.18), encoded by SFV74323.1.
- ATP + NAD -> NADP + ADP + H+ in the cytosol. ATP:NAD+ 2'-phosphotransferase (EC 2.7.1.23), encoded by SFV72542.1.
- O2 + L-Aspartate -> H2O2 + H+ + Iminoaspartate in the cytosol. L-aspartate:oxygen oxidoreductase (EC 1.4.3.16), encoded by SFV71990.1 or SFV72167.1.
- Iminoaspartate + Glycerone-phosphate -> Quinolinate + 2 H2O + Phosphate in the cytosol. glycerone phosphate:iminosuccinate alkyltransferase (cyclizing) (EC 2.5.1.72), encoded by SFV71991.1.
- H+ + PRPP + Quinolinate -> CO2 + PPi + Nicotinate ribonucleotide in the cytosol. Nicotinate-nucleotide:pyrophosphate phosphoribosyltransferase (carboxylating) (EC 2.4.2.19), encoded by SFV71992.1.

Genes: SFV71991.1, SFV73467.1, SFV73466.1, SFV72311.1, SFV73666.1, SFV72988.1, SFV71992.1, SFV74323.1, SFV74002.1, SFV72542.1, SFV71990.1, SFV72167.1, SFV73056.1